SRR9220374.asm1 (Gibbons-Lab/2021_microbiome_course_data): Transport, Outer Membrane
Organism: an organism or community that the file does not name
91 reactions and 27 genes.
The model file names no subsystems; reactions are grouped by the subsystem or pathway that their identifiers have in BiGG, VMH, KEGG or MetaCyc, so a group may be only a fragment of its pathway.

1. 1,4-alpha-D-glucan transport via diffusion (extracellular to periplasm) irreversible, EC 2.4.1.161
   1,4-alpha-D-glucan [extracellular space] => 1,4-alpha-D-glucan [periplasm]
   Genes: k141_55_113
   MetaNetX MNXR94694

2. 2 5 diketo D gluconate transport via diffusion  extracellular to periplasm
   2,5-diketo-D-gluconate [extracellular space] <=> 2,5-diketo-D-gluconate [periplasm]

3. 3-methylbutanoic acid transport via diffusion (extracellular to periplasm)
   3-Methylbutanoic acid [extracellular space] <=> 3-Methylbutanoic acid [periplasm]
   MetaNetX MNXR94918

4. 3OXOADPt LPAREN ex RPAREN
   3-Oxoadipate [extracellular space] <=> 3-Oxoadipate [periplasm]
   MetaNetX MNXR94968

5. P-aminobenzoyl glutamate transport via diffusion (extracellular to periplasm)
   4-aminobenzoyl-glutamate [extracellular space] <=> 4-aminobenzoyl-glutamate [periplasm]
   Genes: k141_40_10 or k141_42_18 or k141_51_592 or k141_80_224

6. 4 Oxopentanoate transport via diffusion
   4 Oxopentanoate [extracellular space] <=> 4 Oxopentanoate [periplasm]

7. 6 acetylthiohexanoic acid transport via diffusion  extracellular to periplasm
   6 acetylthiohexanoic acid [extracellular space] => 6 acetylthiohexanoic acid [periplasm]

8. N-acetylneuraminate transport via diffusion (extracellular to periplasm)
   N-Acetylneuraminate [extracellular space] <=> N-Acetylneuraminate [periplasm]
   Genes: k141_40_10 or k141_42_18 or k141_95_9
   Rhea 28991, 28992; MetaNetX MNXR95292

9. Adenosine transport via diffusion (extracellular to periplasm)
   Adenosine [extracellular space] <=> Adenosine [periplasm]
   Genes: k141_80_92
   MetaNetX MNXR95460

10. Ai2 transport, outer membrane
   (2R,4S)-2-methyl-2,3,3,4-tetrahydroxytetrahydrofuran [extracellular space] <=> (2R,4S)-2-methyl-2,3,3,4-tetrahydroxytetrahydrofuran [periplasm]
   Genes: k141_40_10 or k141_42_18 or k141_51_592 or k141_80_224

11. L Alaninylhistidine transport via diffusion  extracellular to periplasm
   L alaninylhistidine [extracellular space] <=> L alaninylhistidine [periplasm]

12. L Alaninylleucine transport via diffusion  extracellular to periplasm
   L alaninylleucine [extracellular space] <=> L alaninylleucine [periplasm]

13. L Alaninylthreonine transport via diffusion  extracellular to periplasm
   L alaninylthreonine [extracellular space] <=> L alaninylthreonine [periplasm]

14. L Alaninyltryptophan transport via diffusion  extracellular to periplasm
   L alaninyltryptophan [extracellular space] <=> L alaninyltryptophan [periplasm]

15. Ampicilin transport  extracellular
   Ampicillin [extracellular space] <=> Ampicillin [periplasm]

16. Arsenate transporter (extracellular to periplasm)
   Arsenate [extracellular space] <=> Arsenate [periplasm]
   MetaNetX MNXR96076

17. Benzyl alcohol transport via diffusion (extraorganism to periplasm)
   Benzyl alcohol [periplasm] <=> Benzyl alcohol [extracellular space]
   MetaNetX MNXR96361

18. Benzoate transport via diffusion (extracellular to periplasm)
   Benzoate [extracellular space] <=> Benzoate [periplasm]
   Rhea 32811, 32812; MetaNetX MNXR96370

19. L Carnosine transport via diffusion  extracellular to periplasm
   L-Carnosine [extracellular space] <=> L-Carnosine [periplasm]

20. Catechol transport via diffusion  extracellular to periplasm
   Catechol [extracellular space] <=> Catechol [periplasm]
   MetaNetX MNXR96459

21. Chloramphenicol transport via TolC system
   Chloramphenicol [periplasm] + H+ [periplasm] => Chloramphenicol [extracellular space] + H+ [cytosol]
   Genes: (k141_22_37 and k141_80_41 and k141_80_42) or (k141_47_191 and k141_47_192 and k141_47_193) or (k141_47_45 and k141_54_89 and k141_80_41) or (k141_47_45 and k141_80_41 and k141_80_42)
   MetaNetX MNXR96809

22. Coprogen transport via ton system (extracellular)
   Coprogen [extracellular space] + H+ [periplasm] => Coprogen [periplasm] + H+ [cytosol]
   Genes: (k141_47_4 and k141_47_5 and k141_51_425) or (k141_47_4 and k141_47_5 and k141_51_197 and k141_51_425)
   MetaNetX MNXR96875

23. Creatine transport via diffusion  extracellular to periplasm
   Creatine cytosol [extracellular space] <=> Creatine cytosol [periplasm]

24. Cupper transport via ton system  extracellular
   Copper [extracellular space] + H+ [periplasm] => Copper [periplasm] + H+ [cytosol]
   Genes: k141_47_4 and k141_47_5

25. Deoxyadenosine transport via diffusion (extracellular to periplasm)
   Deoxyadenosine [extracellular space] <=> Deoxyadenosine [periplasm]
   Genes: k141_80_92
   MetaNetX MNXR97081

26. Deoxycytidine transport via diffusion (extracellular to periplasm)
   Deoxycytidine [extracellular space] <=> Deoxycytidine [periplasm]
   Genes: k141_80_92
   MetaNetX MNXR97208

27. Fatty acid (dodecanoate) transport via facilitated irreversible diffusion (extracellular to periplasm)
   Dodecanoate (n-C12:0) [extracellular space] => Dodecanoate (n-C12:0) [periplasm]
   Genes: k141_48_14
   MetaNetX MNXR97211

28. D ornithine transport via diffusion  extracellular to periplasm
   D-Ornithine [extracellular space] <=> D-Ornithine [periplasm]

29. Doxorubicin transport via TolC system
   Doxorubicin [periplasm] + H+ [periplasm] => Doxorubicin [extracellular space] + H+ [cytosol]
   Genes: (k141_47_45 and k141_54_89 and k141_80_41) or (k141_47_45 and k141_80_41 and k141_80_42)
   MetaNetX MNXR97761

30. Deoxyuridine transport via diffusion (extracellular to periplasm)
   Deoxyuridine [extracellular space] <=> Deoxyuridine [periplasm]
   Genes: k141_80_92
   MetaNetX MNXR97819

31. D valine transport via diffusion  extracellular to periplasm
   D Valine [extracellular space] <=> D Valine [periplasm]

32. FAD transport, outer membrane
   FAD [periplasm] <=> FAD [extracellular space]
   Genes: k141_40_10 or k141_42_18 or k141_51_592 or k141_80_224

33. Ferric-dicitrate transport via ton system (extracellular)
   Fe(III)dicitrate [extracellular space] + H+ [periplasm] => Fe(III)dicitrate [periplasm] + H+ [cytosol]
   Genes: (k141_47_4 and k141_47_5 and k141_49_13) or (k141_12_2 and k141_47_4 and k141_47_5 and k141_51_425) or (k141_47_4 and k141_47_5 and k141_49_13 and k141_51_425)
   MetaNetX MNXR99509

34. Ferric 2,3-dihydroxybenzoylserine transport via ton system (extracellular)
   Ferric 2,3-dihydroxybenzoylserine [extracellular space] + H+ [periplasm] => Ferric 2,3-dihydroxybenzoylserine [periplasm] + H+ [cytosol]
   Genes: (k141_47_4 and k141_47_5 and k141_51_425) or (k141_40_137 and k141_47_4 and k141_47_5 and k141_51_425) or (k141_42_78 and k141_47_4 and k141_47_5 and k141_51_425)
   MetaNetX MNXR99512

35. Fe(III)hydroxamine transport via ton system (extracellular)
   Fe(III)hydroxamate [extracellular space] + H+ [periplasm] => Fe(III)hydroxamate [periplasm] + H+ [cytosol]
   Genes: (k141_47_4 and k141_47_5 and k141_51_425) or (k141_47_4 and k141_47_5 and k141_51_425 and k141_84_191)
   MetaNetX MNXR99521

36. Fe-enterobactin transport via ton system (extracellular)
   Fe-enterobactin [extracellular space] + H+ [periplasm] => Fe-enterobactin [periplasm] + H+ [cytosol]
   Genes: (k141_47_4 and k141_47_5 and k141_51_425) or (k141_47_4 and k141_47_5 and k141_91_153) or (k141_47_4 and k141_47_5 and k141_51_425 and k141_91_153)
   MetaNetX MNXR99549

37. Ferroxamine transport via ton system (extracellular)
   Generic ferrioxamine-Fe-III [extracellular space] + H+ [periplasm] => Generic ferrioxamine-Fe-III [periplasm] + H+ [cytosol]
   Genes: (k141_47_4 and k141_47_5 and k141_51_425) or (k141_47_4 and k141_47_5 and k141_84_191) or (k141_47_4 and k141_47_5 and k141_51_425 and k141_84_191)
   MetaNetX MNXR143102

38. FMN transport, outer membrane
   FMN C17H19N4O9P [periplasm] <=> FMN C17H19N4O9P [extracellular space]
   Genes: k141_40_10 or k141_42_18 or k141_51_592 or k141_80_224

39. Fusidic acid transport via TolC system
   Fusidic acid [periplasm] + H+ [periplasm] => Fusidic acid [extracellular space] + H+ [cytosol]
   Genes: (k141_47_45 and k141_54_89 and k141_80_41) or (k141_47_45 and k141_80_41 and k141_80_42)
   MetaNetX MNXR99718

40. L Glycinylglutamine transport via diffusion  extracellular to periplasm
   L glycinylglutamine [extracellular space] <=> L glycinylglutamine [periplasm]

41. L Histidinylglycine transport via diffusion  extracellular to periplasm
   L glycinylglutamate [extracellular space] <=> L glycinylglutamate [periplasm]

42. L Glycinylglycine transport via diffusion  extracellular to periplasm
   Glycylglycine [extracellular space] <=> Glycylglycine [periplasm]

43. L Glycinylmethionine transport via diffusion  extracellular to periplasm
   L Glycinylmethionine [extracellular space] <=> L Glycinylmethionine [periplasm]

44. L GlyPhe transport via diffusion  extracellular to periplasm
   Glycylphenylalanine [extracellular space] <=> Glycylphenylalanine [periplasm]

45. L Glycinylserine transport via diffusion  extracellular to periplasm
   L glycinylserine [extracellular space] <=> L glycinylserine [periplasm]

46. Guanine transport via diffusion (extracellular to periplasm)
   Guanine [extracellular space] <=> Guanine [periplasm]
   Genes: k141_80_92
   MetaNetX MNXR100465

47. S 3 Hydroxyacetylthio acid transport diffusion C40  extracellularperiplasm
   3 Hydroxy 4 acetylthiobutanoic acid [periplasm] <=> 3 Hydroxy 4 acetylthiobutanoic acid [extracellular space]

48. Bicarbonate transport via diffusion (extracellular to periplasm)
   Bicarbonate [extracellular space] <=> Bicarbonate [periplasm]
   Rhea 28695, 28696; MetaNetX MNXR100484

49. Hexadecanoate transport via facilitated irreversible diffusion (extracellular to periplasm)
   Hexadecanoate (n-C16:0) [extracellular space] => Hexadecanoate (n-C16:0) [periplasm]
   Genes: k141_48_14
   Rhea 45256, 45257; MetaNetX MNXR99101

50. Hexadecenoate transport via facilitated irreversible diffusion (extracellular to periplasm)
   Hexadecenoate (n-C16:1) [extracellular space] => Hexadecenoate (n-C16:1) [periplasm]
   Genes: k141_48_14
   MetaNetX MNXR99102

51. L Histidinylglycine transport via diffusion  extracellular to periplasm
   L histidinylglycine [extracellular space] <=> L histidinylglycine [periplasm]

52. L Histidinylhistidine transport via diffusion  extracellular to periplasm
   L histidinylhistidine [extracellular space] <=> L histidinylhistidine [periplasm]

53. 4-hydroxyphenylacetate transport via diffusion (extracellular to periplasm)
   4-Hydroxyphenylacetate [extracellular space] <=> 4-Hydroxyphenylacetate [periplasm]
   Genes: k141_40_10 or k141_42_18 or k141_51_592 or k141_80_224
   MetaNetX MNXR95054

54. Heptanoate transport via diffusion  extracellular to periplasm
   Heptanoate [extracellular space] => Heptanoate [periplasm]

55. Indole 3 acetate transport  exterior
   Indole 3 acetate [periplasm] <=> Indole 3 acetate [extracellular space]

56. Inosine transport via diffusion (extracellular to periplasm)
   Inosine [extracellular space] <=> Inosine [periplasm]
   Genes: k141_80_92
   MetaNetX MNXR100849

57. Leucylleucine transport via diffusion  extracellular to periplasm
   Leucylleucine [extracellular space] <=> Leucylleucine [periplasm]

58. Linoleic acid  n C182  transport periplasm
   Linoleic acid (all cis C18:2) n-6 [extracellular space] => Linoleic acid (all cis C18:2) n-6 [periplasm]

59. Maltohexaose transport via diffusion (extracellular to periplasm) irreversible
   Maltohexaose [extracellular space] => Maltohexaose [periplasm]
   Genes: k141_55_113
   MetaNetX MNXR101354

60. MaltopentaoseMaltotriose transport via diffusion (extracellular to periplasm) irreversible
   Maltopentaose [extracellular space] => Maltopentaose [periplasm]
   Genes: k141_55_113
   MetaNetX MNXR101356

61. Maltotriose transport via diffusion (extracellular to periplasm) irreversible
   Maltotriose [extracellular space] => Maltotriose [periplasm]
   Genes: k141_55_113
   MetaNetX MNXR101359

62. MaltotetraoseMaltotriose transport via diffusion (extracellular to periplasm) irreversible
   Maltotetraose [extracellular space] => Maltotetraose [periplasm]
   Genes: k141_55_113
   MetaNetX MNXR101361

63. MaltoseMaltotriose transport via diffusion (extracellular to periplasm) irreversible
   Maltose [extracellular space] => Maltose [periplasm]
   Genes: k141_55_113
   Rhea 33171, 33172; MetaNetX MNXR101364

64. 1-O-methyl-Beta-D-glucuronate via diffusion (extracellular)
   1-O-methyl-Beta-D-glucuronate [extracellular space] <=> 1-O-methyl-Beta-D-glucuronate [periplasm]
   Genes: k141_40_10 or k141_42_18 or k141_51_592 or k141_80_224

65. Myo-inositol phosphate transport via diffusion (extracellular to periplasm)
   Myo-Inositol hexakisphosphate [extracellular space] => Myo-Inositol hexakisphosphate [periplasm]
   MetaNetX MNXR101585

66. M xylene  outer membrane porin transport
   M-Xylene [extracellular space] <=> M-Xylene [periplasm]
   MetaNetX MNXR101794

67. Nonanoate transport via diffusion  extracellular to periplasm
   Nonanoate [extracellular space] => Nonanoate [periplasm]

68. Octadecanoate transport via facilitated irreversible diffusion (extracellular to periplasm)
   Octadecanoate (n-C18:0) [extracellular space] => Octadecanoate (n-C18:0) [periplasm]
   Genes: k141_48_14
   Rhea 39807, 39808; MetaNetX MNXR99109

69. Octadecenoate (n-C18:1) transport via facilitated irreversible diffusion (extracellular to periplasm)
   Octadecenoate (n-C18:1) [extracellular space] => Octadecenoate (n-C18:1) [periplasm]
   Genes: k141_48_14
   Rhea 33655, 33656; MetaNetX MNXR99110

70. Phenylethanol transport difusion
   Phenylethyl alcohol [extracellular space] <=> Phenylethyl alcohol [periplasm]

71. Pentasulfonate transport via diffusion  extracellular to periplasm
   Pentanesulfonate [extracellular space] <=> Pentanesulfonate [periplasm]
   MetaNetX MNXR102485

72. 1  Phenyldecanoic acid transport via diffusion  extracellular to periplasm
   10 Phenyldecanoic acid [extracellular space] => 10 Phenyldecanoic acid [periplasm]

73. 7 Phenylheptanoic acid transport via diffusion  extracellular to periplasm
   7 Phenylheptanoic acid [extracellular space] => 7 Phenylheptanoic acid [periplasm]

74. 6 Phenylhexanoic transport via diffusion  extracellular to periplasm
   6 Phenylhexanoic acid [extracellular space] => 6 Phenylhexanoic acid [periplasm]

75. 9 Phenylnonanoic acid transport via diffusion  extracellular to periplasm
   9 Phenylnonanoic acid [extracellular space] => 9 Phenylnonanoic acid [periplasm]

76. 8 Phenyloctanoic acid transport via diffusion  extracellular to periplasm
   8 Phenyloctanoic acid [extracellular space] => 8 Phenyloctanoic acid [periplasm]

77. 5 Phenylvaleric acid transport via diffusion  extracellular to periplasm
   5 phenylvaleric acid [extracellular space] => 5 phenylvaleric acid [periplasm]

78. Pentanoate transport via diffusion (extracellular to periplasm)
   Pentanoate [extracellular space] <=> Pentanoate [periplasm]
   MetaNetX MNXR103320

79. 6E  Octadec 6 enoic acid transport via facilitated irreversible diffusion  extracellular to periplasm
   Petroselaidic acid [extracellular space] => Petroselaidic acid [periplasm]

80. P xylene  outer membrane porin transport
   P-methyltoluene [extracellular space] <=> P-methyltoluene [periplasm]
   MetaNetX MNXR103388

81. Salmochelin S4 Fe III transport via ton system extracellular
   H+ [periplasm] + Salmochelin-S4-Fe-III [extracellular space] => H+ [cytosol] + Salmochelin-S4-Fe-III [periplasm]
   Genes: (k141_42_78 and k141_47_4 and k141_47_5 and k141_51_425) or (k141_47_4 and k141_47_5 and k141_51_425 and k141_91_153)
   MetaNetX MNXR104258

82. Siroheme ton dependend transport system  extracellular to periplasm
   H+ [periplasm] + Siroheme [extracellular space] => H+ [cytosol] + Siroheme [periplasm]
   Genes: k141_47_4 and k141_47_5 and k141_62_30

83. Trinitrotoluene transport via diffusion  extracellular to periplasm  irreversible
   2 4 6 Trinitrotoluene [extracellular space] => 2 4 6 Trinitrotoluene [periplasm]

84. Tetradecanoate transport via facilitated irreversible diffusion (extracellular to periplasm)
   Tetradecanoate (n-C14:0) [extracellular space] => Tetradecanoate (n-C14:0) [periplasm]
   Genes: k141_48_14
   MetaNetX MNXR99092

85. Tetradecenoate transport via facilitated irreversible diffusion (extracellular to periplasm)
   Tetradecenoate (n-C14:1) [extracellular space] => Tetradecenoate (n-C14:1) [periplasm]
   Genes: k141_48_14
   MetaNetX MNXR99096

86. Tetracycline transport via TolC system
   H+ [periplasm] + Tetracycline [periplasm] => H+ [cytosol] + Tetracycline [extracellular space]
   Genes: (k141_22_37 and k141_80_41 and k141_80_42) or (k141_47_191 and k141_47_192 and k141_47_193) or (k141_47_45 and k141_54_89 and k141_80_41) or (k141_47_45 and k141_80_41 and k141_80_42)
   MetaNetX MNXR104977

87. Uridine transport via diffusion (extracellular to periplasm)
   Uridine [extracellular space] <=> Uridine [periplasm]
   Genes: k141_80_92
   MetaNetX MNXR105165

88. Novobiocin transport via diffusion (extracellular to periplasm)
   Novobiocin [extracellular space] <=> Novobiocin [periplasm]
   Genes: none (spontaneous)
   Rhea 35175, 35176; MetaNetX MNXR102008

89. Novobiocin transport via TolC system
   H+ [periplasm] + Novobiocin [periplasm] => H+ [cytosol] + Novobiocin [extracellular space]
   Genes: (k141_47_45 and k141_54_89 and k141_80_41) or (k141_47_45 and k141_80_41 and k141_80_42)
   MetaNetX MNXR102009

90. Protoheme transport irreversible out via diffusion (periplasm to extracellular)
   Protoheme [periplasm] => Protoheme [extracellular space]
   MetaNetX MNXR102625

91. Heme ton dependend transport system  extracellular to periplasm
   H+ [periplasm] + Protoheme [extracellular space] => H+ [cytosol] + Protoheme [periplasm]
   Genes: k141_47_4 and k141_47_5 and k141_62_30

Genes: k141_55_113, k141_40_10, k141_42_18, k141_51_592, k141_80_224, k141_95_9, k141_80_92, k141_22_37, k141_80_41, k141_80_42, k141_47_191, k141_47_192, k141_47_193, k141_47_45, k141_54_89, k141_47_4, k141_47_5, k141_51_425, k141_51_197, k141_48_14, k141_49_13, k141_12_2, k141_40_137, k141_42_78, k141_84_191, k141_91_153, k141_62_30